Reactions with no subsystem in Yersinia pestis bv. Antiqua (strain Nepal516)
Subsystem of Path2Models BMID000000141375, a genome-scale metabolic model of Yersinia pestis bv. Antiqua (strain Nepal516). It holds 21 reactions and 50 genes.

reaction | equation | compartment | EC | gene rule | PMID
succinate:acceptor oxidoreductase | AH2 + fumarate(2-) ⇌ succinate(2-) + an oxidized electron acceptor | intracellular | 1.3.99.1 | YPN_2886 or YPN_2887 or YPN_2888 or YPN_2889 or YPN_3311 or YPN_3312 or YPN_3313 or YPN_3314 | -
R02508 | H(+) + succinate(2-) + cystathionine ⇌ L-cysteine zwitterion + O-succinyl-L-homoserinate(1-) | intracellular | 2.5.1.48 | YPN_3740 | -
O3-acetyl-L-serine:thiosulfate 2-amino-2-carboxyethyltransferase (reducing, L-cysteine-forming) | H(+) + thioredoxin + trioxidosulfanidosulfate(1-) + O-acetyl-L-serine zwitterion ⇌ thioredoxin disulfide + acetate + L-cysteine zwitterion + HSO(3)(-) | intracellular | 2.5.1.47, 2.5.1.49, 4.2.99.8 | YPN_0943 or YPN_1372 or YPN_1390 or YPN_3666 | -
citrate oxaloacetate-lyase (forming acetate from the pro-S carboxymethyl group of citrate) | citrate ⇌ acetate + oxaloacetate | intracellular | 4.1.3.6 | YPN_2890 | -
methanol:hydrogen-peroxide oxidoreductase | 2 H2O + formaldehyde ⇌ methanol + hydrogen peroxide | intracellular | 1.11.1.21, 1.11.1.6, 1.11.1.7 | YPN_2770 or YPN_0774 | -
R07462 | C15814 ⇌ C15815 | intracellular | 2.7.7.73 | YPN_0225 | -
R07465 | 2-iminoacetate + C15815 + L-tyrosine zwitterion ⇌ 4-methyl-5-(2-phosphonatooxyethyl)thiazole(2-) | intracellular | - | YPN_0223 | -
R07464 | 4-methyl-5-(2-phosphonatooxyethyl)thiazole(2-) ⇌ C15815 + 1-deoxy-D-xylulose 5-phosphate(2-) + L-tyrosine zwitterion | intracellular | - | YPN_0223 or YPN_0222 | -
Cystathionine L-homocysteine-lyase (deaminating) | H2O + cystathionine ⇌ homocysteine zwitterion + NH4(+) + pyruvate | intracellular | 4.4.1.8 | YPN_0538 or YPN_1377 or YPN_3389 | -
2-Acetolactate pyruvate-lyase (carboxylating) | pyruvate + 2-Hydroxyethyl-ThPP ⇌ H(+) + 2-acetyllactate + Thiamine diphosphate | intracellular | 2.2.1.6 | YPN_0066 or YPN_0067 or YPN_0407 or YPN_0408 or YPN_1755 or YPN_1756 | -
pyruvate:NAD+ 2-oxidoreductase (CoA-acetylating) | CoA + pyruvate + NAD(+) ⇌ NADH(2-) + CO(2) + acetyl-CoA(4-) | intracellular | 1.2.1.-, 1.2.1.51, 1.2.4.1, 1.8.1.4, 2.3.1.12 | YPN_0050 or YPN_0669 or YPN_0670 or YPN_0671 or YPN_2594 | -
Acetyl-CoA:carbon-dioxide ligase (ADP-forming) | acetyl-CoA(4-) + Carboxybiotin-carboxyl-carrier protein ⇌ malonyl-CoA(5-) + Holo-[carboxylase] | intracellular | 6.4.1.2 | YPN_2179 or YPN_2940 or YPN_3512 or YPN_3513 | -
biotin-carboxyl-carrier-protein:carbon-dioxide ligase (ADP-forming) | ATP + bicarbonate + Holo-[carboxylase] ⇌ Carboxybiotin-carboxyl-carrier protein + ADP + phosphate | intracellular | 6.3.4.14 | YPN_3513 or YPN_2179 or YPN_2940 or YPN_3512 | -
2-Oxoglutarate dehydrogenase complex | CoA + 2-oxoglutarate + NAD(+) ⇌ NADH(2-) + CO(2) + succinyl-CoA(5-) | intracellular | 1.2.1.52, 1.2.4.2, 1.8.1.4, 2.3.1.61 | YPN_0050 or YPN_0671 or YPN_2884 or YPN_2885 | -
2-oxoglutarate:[dihydrolipoyllysine-residue succinyltransferase]-lipoyllysine 2-oxidoreductase (decarboxylating, acceptor-succinylating) | 2 H(+) + 2-oxoglutarate + Enzyme N6-(lipoyl)lysine ⇌ CO(2) + [Dihydrolipoyllysine-residue succinyltransferase] S-succinyldihydrolipoyllysine | intracellular | 1.2.4.2 | YPN_0050 or YPN_0671 or YPN_2884 or YPN_2885 | -
R09094 | H(+) + formate ⇌ CO(2) + H2 | intracellular | - | YPN_3326 or YPN_3703 or YPN_3704 or YPN_3705 or YPN_3706 | -
RXN-13158.c | NAD(+) + (2R,3S)-3-isopropylmalate(2-) ⇌ NADH(2-) + CO(2) + 4-methyl-2-oxopentanoate | intracellular | 1.1.1.85 | YPN_0402 | -
L-Histidinol:NAD+ oxidoreductase | 3 H(+) + 2 NADH(2-) + L-histidine zwitterion ⇌ L-histidinol(1+) + H2O + 2 NAD(+) | intracellular | 1.1.1.23 | YPN_2431 | -
citrate hydroxymutase | isocitrate(3-) ⇌ citrate | intracellular | 4.2.1.3 | YPN_0673 or YPN_1689 | -
3-isopropylmalate dehydratase | (2S)-2-isopropylmalate(2-) ⇌ (2R,3S)-3-isopropylmalate(2-) | intracellular | 4.2.1.33 | YPN_0401 or YPN_0400 | -
BIOMASS_REACTION | glycine + L-tyrosine zwitterion + L-aspartate(1-) + L-lysinium(1+) + L-threonine zwitterion + L-isoleucine zwitterion + L-leucine zwitterion + L-valine zwitterion + L-argininium(1+) + L-asparagine zwitterion + glutamate(1-) + L-glutamine zwitterion + L-proline + L-histidine zwitterion + L-alanine zwitterion + L-serine + L-cysteine zwitterion + L-methionine zwitterion + L-phenylalanine + L-tryptophan zwitterion + AMP + GMP(3-) + CMP + UMP(2-) + dAMP + dGMP(2-) + dCMP(2-) + dTMP + glycogen + ATP → ADP + phosphate + biomass | biomass | - | - | -

Genes: YPN_2886, YPN_2887, YPN_2888, YPN_2889, YPN_3311, YPN_3312, YPN_3313, YPN_3314, YPN_3513, YPN_2179, YPN_2940, YPN_3512, YPN_0943, YPN_1372, YPN_1390, YPN_3666, YPN_0066, YPN_0067, YPN_0407, YPN_0408, YPN_1755, YPN_1756, YPN_2770, YPN_0774, YPN_0223, YPN_0222, YPN_0225, YPN_3740, YPN_0538, YPN_1377, YPN_3389, YPN_0673, YPN_1689, YPN_0050, YPN_0669, YPN_0670, YPN_0671, YPN_2594, YPN_2884, YPN_2885, YPN_2890, YPN_3326, YPN_3703, YPN_3704, YPN_3705, YPN_3706, YPN_0402, YPN_0401, YPN_0400, YPN_2431